One subsystem of KBase model GCF_001447335.1, a genome-scale metabolic model of Aeromonas schubertii: 6 reactions and 7 genes.
The model file names no subsystems; reactions are grouped by the subsystem or pathway that their identifiers have in BiGG, VMH, KEGG or MetaCyc, so a group may be only a fragment of its pathway.

1. carbonate hydro-lyase (carbon-dioxide-forming), EC 4.2.1.1
   H+ + H2CO3 <=> H2O + CO2  (cytosol)
   Genes: WL1483_RS00835 and WL1483_RS16100

2. nitric oxide, NAD(P)H2:oxygen oxidoreductase, EC 1.14.12.17
   NADH + 2 O2 + 2 NO <=> NAD + H+ + 2 Nitrate  (cytosol)
   Genes: WL1483_RS01810

3. nitric oxide, NADPH2:oxygen oxidoreductase, EC 1.14.12.17
   NADPH + 2 O2 + 2 NO <=> NADP + H+ + 2 Nitrate  (cytosol)
   Genes: WL1483_RS01810

4. ammonia:ferricytochrome-c oxidoreductase, EC 1.7.2.2
   2 H2O + NH3 + 6 Cytochrome c3+ <=> 8 H+ + Nitrite + 6 Cytochrome c2+  (cytosol)
   Genes: WL1483_RS13190

5. ammonium-hydroxide:NADP+ oxidoreductase, EC 1.6.6.-, 1.7.1.15, 1.7.1.4
   3 NADH + 5 H+ + Nitrite => 2 H2O + 3 NAD + NH3  (cytosol)
   Genes: WL1483_RS15205 and WL1483_RS19805 and WL1483_RS19810

6. Nitrite reductase (NAD(P)H), EC 1.7.1.4
   3 NADPH + 5 H+ + Nitrite => 2 H2O + 3 NADP + NH3  (cytosol)
   Genes: (WL1483_RS15205 and WL1483_RS19805) or WL1483_RS19810

Subsystem: Nitrogen metabolism